One subsystem of rBioNetDB (TheMEMOLab/SalmonMicrobialGenomeAtlas_SMGA), a genome-scale metabolic model of an organism or community that the file does not name: 5 reactions.
The model file names no subsystems; reactions are grouped by the subsystem or pathway that their identifiers have in BiGG, VMH, KEGG or MetaCyc, so a group may be only a fragment of its pathway.

1. 4-amino-2-methyl-5-phosphomethylpyrimidine synthetase
   S-Adenosyl-L-methionine + 5-amino-1-(5-phospho-D-ribosyl)imidazole -> 2 H+ + 5'-Deoxyadenosine + L-Methionine + 4-Amino-2-methyl-5-phosphomethylpyrimidine + Formate + Carbon monoxide  (cytosol)

2. Thiamine biosynthesis step ThiI
   NADPH + IscS with bound sulfur + Thiamine biosynthesis intermediate 4 <-> NADP+ + AMP C10H12N5O7P + Thiamine biosynthesis intermediate 5 + Thiamine biosynthesis intermediate 2  (cytosol)

3. 1-deoxy-D-xylulose 5-phosphate:thiol sulfurtransferase (ThiG)
   imogly + 1-deoxy-D-xylulose 5-phosphate + Thiamine biosynthesis intermediate 5 <-> H+ + 2 H2O + Thiamine biosynthesis intermediate 1 + 2-[(2R,5Z)-2-Carboxy-4-methylthiazol-5(2H)-ylidene]ethyl phosphate  (cytosol)

4. Thiazole tautomerase (TenI)
   2-[(2R,5Z)-2-Carboxy-4-methylthiazol-5(2H)-ylidene]ethyl phosphate <-> 4-Methyl-5-[2-(phosphonooxy)ethyl]-1,3-thiazole-2-carboxylate  (cytosol)

5. Thiamine-phosphate diphoshorylase
   2 H+ + 2-Methyl-4-amino-5-hydroxymethylpyrimidine diphosphate + 4-Methyl-5-[2-(phosphonooxy)ethyl]-1,3-thiazole-2-carboxylate <-> CO2 + Diphosphate + Thiamin monophosphate  (cytosol)

Subsystem: Cofactor biosynthesis: Thiamine (B1)